Draft_meliloti_refined_model (diCenzo-GC/Tn-Core): Folate biosynthesis
Organism: an organism or community that the file does not name
13 reactions and 8 genes.
The model file names no subsystems; reactions are grouped by the subsystem or pathway that their identifiers have in BiGG, VMH, KEGG or MetaCyc, so a group may be only a fragment of its pathway.

1. chorismate:L-glutamine aminotransferase, EC 2.6.1.85
   L-Glutamine + Chorismate <=> L-Glutamate + ADC  (cytosol)
   Genes: smc02725 or smc02725
   Note: PROTEIN_ASSOCIATION:(smc02725 or smc02725 or smc04013)

2. 7,8-dihydropteroate:L-glutamate ligase (ADP-forming), EC 6.3.2.12, 6.3.2.17
   Dihydropteroate + ATP + L-Glutamate => H+ + ADP + Phosphate + Dihydrofolate  (cytosol)
   Genes: smc02763 and smc02763
   Note: PROTEIN_ASSOCIATION:(smc02763 and smc02763)

3. Tetrahydrofolate:L-glutamate gamma-ligase (ADP-forming), EC 6.3.2.17
   ATP + L-Glutamate + Tetrahydrofolate => H+ + ADP + Phosphate + THF-L-glutamate  (cytosol)
   Genes: smc02763 and smc02763
   Note: PROTEIN_ASSOCIATION:(smc02763 and smc02763)

4. 4-amino-4-deoxychorismate pyruvate-lyase, EC 4.1.3.38
   ADC => ABEE + H+ + Pyruvate  (cytosol)
   Genes: smc04014
   Note: PROTEIN_ASSOCIATION:smc04014

5. 2 amino 4 hydroxy 6 hydroxymethyl 7 8 dihydropteridine diphosphate 4 aminobenzoate 2 amino 4 hydroxydihydropteridine 6 methenyltransferase, EC 2.5.1.15
   ABEE + 2-Amino-4-hydroxy-6-hydroxymethyl-7-8-dihydropteridinediphosphate => PPi + H+ + Dihydropteroate  (cytosol)
   Genes: smc00462
   Note: PROTEIN_ASSOCIATION:smc00462

6. 2 amino 4 hydroxy 6 hydroxymethyl 7 8 dihydropteridine 4 aminobenzoate 2 amino 4 hydroxydihydropteridine 6 methenyltransferase, EC 2.5.1.15
   ABEE + 6-hydroxymethyl dihydropterin <=> Dihydropteroate + H2O  (cytosol)
   Genes: smc00462
   Note: PROTEIN_ASSOCIATION:smc00462

7. GTP 8 9 hydrolase, EC 3.5.4.16
   H2O + GTP => Formamidopyrimidine nucleoside triphosphate  (cytosol)
   Genes: smc01005
   Note: PROTEIN_ASSOCIATION:(smc01005 or (smb21278 or smc01533 or sma1718 or sma1715))

8. formamidopyrimidine nucleoside triphosphate amidohydrolase, EC 3.5.4.16
   H2O + Formamidopyrimidine nucleoside triphosphate <=> H+ + Formate + 2,5-Diaminopyrimidine nucleoside triphosphate  (cytosol)
   Genes: smc01005
   Note: PROTEIN_ASSOCIATION:(smc01005 or (smb21278 or smc01533 or sma1718 or sma1715))

9. 2 5 Diaminopyrimidine nucleoside triphosphate mutase, EC 3.5.4.16
   2,5-Diaminopyrimidine nucleoside triphosphate <=> 2,5-Diamino-6-(5'-triphosphoryl-3',4'-trihydroxy-2'-oxopentyl)- amino-4-oxopyrimidine  (cytosol)
   Genes: smc01005
   Note: PROTEIN_ASSOCIATION:(smc01005 or (smc01533 or smb21278 or sma1718 or sma1715))

10. 2 Amino 4 hydroxy 6 erythro 1 2 3 trihydroxypropyl dihydropteridine triphosphate hydrolase, EC 3.5.4.16
   2,5-Diamino-6-(5'-triphosphoryl-3',4'-trihydroxy-2'-oxopentyl)- amino-4-oxopyrimidine => H2O + 7,8-Dihydroneopterin 3'-triphosphate  (cytosol)
   Genes: smc01005
   Note: PROTEIN_ASSOCIATION:(smc01005 or (smc01533 or smb21278 or sma1715 or sma1718))

11. 2 Amino 4 hydroxy 6 erythro 1 2 3 trihydroxypropyl dihydropteridine triphosphate phosphohydrolase alkaline optimum, EC 3.1.3.1
   3 H2O + 7,8-Dihydroneopterin 3'-triphosphate => 3 H+ + 3 Phosphate + Dihydroneopterin  (cytosol)
   Genes: smc01907
   Note: PROTEIN_ASSOCIATION:smc01907

12. 2 amino 4 hydroxy 6 D erythro 1 2 3 trihydroxypropyl 7 8 dihydropteridine glycolaldehyde lyase, EC 4.1.2.25
   Dihydroneopterin <=> Glycolaldehyde + 6-hydroxymethyl dihydropterin  (cytosol)
   Genes: smc00463
   Note: PROTEIN_ASSOCIATION:smc00463

13. ATP 2 amino 4 hydroxy 6 hydroxymethyl 7 8 dihydropteridine 6 pyrophosphotransferase, EC 2.7.6.3
   ATP + 6-hydroxymethyl dihydropterin <=> 2-Amino-4-hydroxy-6-hydroxymethyl-7-8-dihydropteridinediphosphate + H+ + AMP  (cytosol)
   Genes: smc00465
   Note: PROTEIN_ASSOCIATION:smc00465